MetaCyc:L-lysine biosynthesis VI in an organism or community that the file does not name
Subsystem of Model Exported from COBRA Toolbox (emilpaulitz/PCM), a genome-scale metabolic model of an organism or community that the file does not name. It holds 7 reactions and 10 genes.

reaction | equation | compartment | EC | gene rule | PMID
R00480: ATP:L-aspartate 4-phosphotransferase | Adenosine 5-triphosphate + Aspartate → Adenosine 5-diphosphate + Aspartyl-4-phosphate | chloroplast | 2.7.2.4 | Lj1g3v3904250.1 or Lj4g3v2578310.1 or Lj6g3v0292010.1 | -
R02291: L-Aspartate-4-semialdehyde:NADP+ oxidoreductase (phosphorylating) | NADP+ + Orthophosphate + Aspartate 4-semialdehyde ⇌ NADPH + H+, proton + Aspartyl-4-phosphate | chloroplast | 1.2.1.11 | Lj4g3v3113380.1 or Lj4g3v3113380.2 | -
R07613: LL-2,6-diaminoheptanedioate:2-oxoglutarate aminotransferase | alpha-Ketoglutarate, 2-Oxoglutarate + Diaminopimelate ⇌ H2O, water + Glutamate + H+, proton + 2,3,4,5-Tetrahydrodipicolinate | chloroplast | 2.6.1.83 | Lj4g3v0412700.1 or Lj6g3v1078410.1 | -
DAPAT_h: DAP aminotransferase | H2O, water + Glutamate + H+, proton + 2,3,4,5-Tetrahydrodipicolinate → alpha-Ketoglutarate, 2-Oxoglutarate + Diaminopimelate | chloroplast | 2.6.1.83 | Lj4g3v0412700.1 or Lj6g3v1078410.1 | -
R02735: LL-2,6-Diaminoheptanedioate 2-epimerase | Diaminopimelate ⇌ meso-Diaminopimelate | chloroplast | 5.1.1.7 | - | -
DAPDC_h: DAP decarboxylase | H+, proton + meso-Diaminopimelate → CO2, carbon dioxide + Lysine | chloroplast | 4.1.1.20 | Lj1g3v4580610.1 or Lj1g3v4580610.2 or Lj1g3v4580610.3 | -
DHDPS_h: Tetrahydrodipicolinate synthase | Pyruvate + Aspartate 4-semialdehyde → H2O, water + H+, proton + (2S,4S)-4-Hydroxy-2,3,4,5-tetrahydrodipicolinate | chloroplast | 4.3.3.7 | - | -